Path2Models BMID000000142694: Citrate cycle (TCA cycle)
Organism: Synechocystis sp. PCC 6803
25 reactions and 26 genes.
The model assigns no subsystems; reactions are grouped by the KEGG pathway of their KEGG reaction, so a group may be only a fragment of its pathway. Arrows are two-way because the pipeline did not curate directions.

1. oxalosuccinate carboxy-lyase (2-oxoglutarate-forming) (MNXR5404_i), EC 1.1.1.41, 1.1.1.42, 4.1.1.-
   H(+) + oxalatosuccinate(3-) <-> CO(2) + 2-oxoglutarate  (intracellular)
   Genes: MYO_12610
   KEGG R00268

2. Isocitrate:NAD+ oxidoreductase (decarboxylating) (MNXR31728_i), EC 1.1.1.286, 1.1.1.41
   NAD(+) + isocitrate(3-) <-> NADH(2-) + CO(2) + 2-oxoglutarate  (intracellular)
   Genes: MYO_12610
   KEGG R00709

3. 2-oxoglutarate:ferredoxin oxidoreductase (decarboxylating) (MNXR3972_i), EC 1.2.7.3
   2 H(+) + CO(2) + 2 reduced ferredoxin + succinyl-CoA(5-) <-> CoA + 2 oxidized ferredoxin + 2-oxoglutarate  (intracellular)
   Genes: MYO_11790
   KEGG R01197

4. R00621 (MNXR59171_i), EC 1.2.4.2
   2 H(+) + 2-oxoglutarate + Thiamine diphosphate <-> CO(2) + 3-Carboxy-1-hydroxypropyl-ThPP  (intracellular)
   Genes: MYO_11790
   KEGG R00621

5. R03316 (MNXR59473_i), EC 1.2.4.2
   [Dihydrolipoyllysine-residue succinyltransferase] S-succinyldihydrolipoyllysine + Thiamine diphosphate <-> 3-Carboxy-1-hydroxypropyl-ThPP + Enzyme N6-(lipoyl)lysine  (intracellular)
   Genes: MYO_11790
   KEGG R03316

6. R03270 (MNXR59470_i), EC 1.2.4.1
   H(+) + [Dihydrolipoyllysine-residue acetyltransferase] S-acetyldihydrolipoyllysine + Thiamine diphosphate <-> 2-Hydroxyethyl-ThPP + Enzyme N6-(lipoyl)lysine  (intracellular)
   Genes: MYO_120390 or MYO_18770 or MYO_11790 or MYO_120620
   KEGG R03270

7. pyruvate:thiamin diphosphate acetaldehydetransferase (decarboxylating) (MNXR59103_i), EC 1.2.4.1, 2.2.1.6, 4.1.1.1
   H(+) + H(+) + pyruvate + Thiamine diphosphate <-> CO(2) + 2-Hydroxyethyl-ThPP  (intracellular)
   Genes: MYO_120390 or MYO_18770 or MYO_114130 or MYO_114210 or MYO_123360 or MYO_11790 or MYO_120620 or MetaCyc_GJOT_880_MONOMER or MetaCyc_GJOT_2049_MONOMER
   KEGG R00014

8. pyruvate:ferredoxin 2-oxidoreductase (CoA-acetylating) (MNXR56605_i), EC 1.2.7.-, 1.2.7.1
   H(+) + CO(2) + reduced ferredoxin + acetyl-CoA(4-) <-> CoA + oxidized ferredoxin + pyruvate  (intracellular)
   Genes: MYO_11790 or MYO_120390 or MYO_120620 or MYO_18770 or MYO_128370 or MetaCyc_GJOT_2857_MONOMER
   KEGG R01196

9. ATP:oxaloacetate carboxy-lyase (transphosphorylating;phosphoenolpyruvate-forming) (MNXR4383_i), EC 4.1.1.49
   CO(2) + ADP + phosphoenolpyruvate <-> ATP + oxaloacetate  (intracellular)
   Genes: MYO_118360
   KEGG R00341

10. acetyl-CoA:oxaloacetate C-acetyltransferase (thioester-hydrolysing) (MNXR1298_i), EC 2.3.3.1, 2.3.3.3, 4.1.3.7
   H2O + acetyl-CoA(4-) + oxaloacetate <-> H(+) + CoA + citrate  (intracellular)
   Genes: MYO_123220 or MetaCyc_GJOT_2338_MONOMER
   KEGG R00351

11. citrate hydro-lyase (cis-aconitate-forming) (MNXR443_i), EC 4.2.1.3, 4.2.1.4
   H2O + cis-aconitate(3-) <-> citrate  (intracellular)
   Genes: MYO_130190 or MetaCyc_GJOT_3039_MONOMER
   KEGG R01325

12. acetyl-CoA:oxaloacetate C-acetyltransferase [(pro-S)-carboxymethyl-forming, ADP-phosphorylating] (MNXR389_i), EC 2.3.3.8, 4.1.3.6
   CoA + citrate + ATP <-> acetyl-CoA(4-) + oxaloacetate + ADP + phosphate  (intracellular)
   Genes: MYO_123220
   KEGG R00352

13. acetyl-CoA:enzyme N6-(dihydrolipoyl)lysine S-acetyltransferase (MNXR15075_i), EC 2.3.1.12
   dihydrolipoylprotein + acetyl-CoA(4-) <-> CoA + [Dihydrolipoyllysine-residue acetyltransferase] S-acetyldihydrolipoyllysine  (intracellular)
   Genes: MYO_120620 or MYO_11790 or MYO_120390 or MYO_18770
   KEGG R02569

14. (S)-malate:NAD+ oxidoreductase (MNXR3464_i), EC 1.1.1.299, 1.1.1.37, 1.1.1.38
   H(+) + NADH(2-) + oxaloacetate <-> NAD(+) + (S)-malate  (intracellular)
   Genes: MYO_125320 or MetaCyc_GJOT_2551_MONOMER
   KEGG R00342

15. (S)-malate hydro-lyase (fumarate-forming) (MNXR2338_i), EC 4.2.1.2
   H2O + fumarate(2-) <-> (S)-malate  (intracellular)
   Genes: MYO_122590 or MetaCyc_GJOT_2273_MONOMER
   KEGG R01082

16. enzyme N6-(dihydrolipoyl)lysine:NAD+ oxidoreductase (MNXR60456_i), EC 1.8.1.4
   H(+) + NADH(2-) + Enzyme N6-(lipoyl)lysine <-> dihydrolipoylprotein + NAD(+)  (intracellular)
   Genes: MYO_11790 or MYO_120390 or MYO_120620 or MYO_18770
   KEGG R07618

17. succinyl-CoA:enzyme N6-(dihydrolipoyl)lysine S-succinyltransferase (MNXR15076_i), EC 2.3.1.61
   dihydrolipoylprotein + succinyl-CoA(5-) <-> CoA + [Dihydrolipoyllysine-residue succinyltransferase] S-succinyldihydrolipoyllysine  (intracellular)
   Genes: MYO_11790
   KEGG R02570

18. GTP:oxaloacetate carboxy-lyase (adding GTP;phosphoenolpyruvate-forming) (MNXR55831_i), EC 4.1.1.32
   H(+) + oxaloacetate + GTP <-> CO(2) + GDP(2-) + phosphoenolpyruvate  (intracellular)
   Genes: MYO_118360
   KEGG R00431

19. ITP:oxaloacetate carboxy-lyase (adding ITP; phosphoenolpyruvate-forming) (MNXR57656_i), EC 4.1.1.32, 4.1.1.49
   H(+) + CO(2) + phosphoenolpyruvate + IDP <-> ITP(3-) + oxaloacetate  (intracellular)
   Genes: MYO_118360
   KEGG R00726

20. Succinate:CoA ligase (IDP-forming) (MNXR59181_i), EC 6.2.1.4
   H(+) + phosphate + IDP + succinyl-CoA(5-) <-> CoA + succinate(2-) + ITP(3-)  (intracellular)
   Genes: MYO_118230 or MYO_13720
   KEGG R00727

21. Succinate:CoA ligase (ADP-forming) (MNXR4958_i), EC 6.2.1.4, 6.2.1.5
   ADP + phosphate + succinyl-CoA(5-) <-> CoA + succinate(2-) + ATP  (intracellular)
   Genes: MYO_118230 or MYO_13720
   KEGG R00405

22. Succinate:CoA ligase (GDP-forming) (MNXR55927_i), EC 6.2.1.4
   H(+) + CoA + succinate(2-) + GTP <-> GDP(2-) + phosphate + succinyl-CoA(5-)  (intracellular)
   Genes: MYO_118230 or MYO_13720
   KEGG R00432

23. Succinate:ubiquinone oxidoreductase (MNXR35686_i), EC 1.3.5.1
   succinate(2-) + Ubiquinone <-> Ubiquinol + fumarate(2-)  (intracellular)
   Genes: MYO_112050 or MYO_125960 or MYO_19520
   KEGG R02164

24. Isocitrate:NADP+ oxidoreductase (MNXR35657_i), EC 1.1.1.42
   H(+) + oxalatosuccinate(3-) + NADPH <-> NADP(+) + isocitrate(3-)  (intracellular)
   Genes: MYO_12610
   KEGG R01899

25. isocitrate hydro-lyase (cis-aconitate-forming) (MNXR30609_i), EC 4.2.1.3
   H2O + cis-aconitate(3-) <-> isocitrate(3-)  (intracellular)
   Genes: MYO_130190
   KEGG R01900